AGORA2 Streptococcus mutans TCI 82: Arginine and proline metabolism
Organism: Streptococcus mutans TCI 82
23 reactions and 27 genes.

reaction | equation | compartment | EC | gene rule | PMID
5-deoxyadenosine nuclosidase | 5-Deoxyadenosine + H2O -> 5-deoxyribose + Adenine | cytosol | - | - | -
acetylornithine transaminase | N(2)-acetyl-L-ornithine + 2-Oxoglutarate <-> 2-acetamido-5-oxopentanoate + L-glutamate | cytosol | 2.6.1.11 | WP_002268820.1 or K5E_RS0102990 | -
glutamate 5-kinase | ATP + L-glutamate -> ADP + L-Glutamate 5-phosphate | cytosol | 2.7.2.11 | K5E_RS0101995 or WP_002262085.1 | -
Glutamate-5-semialdehyde dehydrogenase, reversible | L-Glutamate 5-phosphate + H+ + NADPH <-> L-Glutamate 5-semialdehyde + NADP+ + phosphate | cytosol | 1.2.1.41 | K5E_RS0102000 | -
ornithine transacetylase | N(2)-acetyl-L-ornithine + L-glutamate <-> N-acetyl-L-glutamate(2-) + Ornithine | cytosol | 2.3.1.35 | K5E_RS0102980 | -
acetylglutamate kinase | N-acetyl-L-glutamate(2-) + ATP -> N-acetyl-L-gamma-glutamyl phosphate(3-) + ADP | cytosol | 2.7.2.8 | (WP_002279717.1 or K5E_RS0102985) or (K5E_RS0102985 or WP_002279717.1) | -
L-Arginine:glycine amidinotransferase | 4-Aminobutanoate + L-arginine <-> 4-Guanidinobutanoate + Ornithine | cytosol | - | K5E_RS0102195 | -
Adenosylmethionine Decarboxylase | S-Adenosyl-L-methionine + H+ -> S-Adenosylmethioninamine + CO2 | cytosol | 4.1.1.50 | - | -
Agmantine deiminase | agmatinium(2+) + H2O -> N-Carbamoylputrescine + Ammonium | cytosol | 3.5.3.12 | WP_002262731.1 or K5E_RS0101135 | -
amidase | 4-Guanidinobutanamide + H2O -> 4-Guanidinobutanoate + Ammonium | cytosol | 3.5.1.4 | K5E_RS0108725 | -
amidase | H2O + 2-Phenylacetamide -> Ammonium + phenylacetate | cytosol | 3.5.1.4 | K5E_RS0108725 | -
amidase | Acetamide + H2O -> Acetate + Ammonium | cytosol | 3.5.1.4 | K5E_RS0108725 | -
amidase | Acrylamide + H2O -> acrylate + Ammonium | cytosol | 3.5.1.4 | K5E_RS0108725 | -
Carbamate kinase | ATP + CO2 + Ammonium <-> ADP + Carbamoyl phosphate + 2 H+ | cytosol | 2.7.2.2 | K5E_RS0101140 or arcC [WP_002262730.1] | -
N-acetylornithine carbamoyltransferase | N(2)-acetyl-L-ornithine + Carbamoyl phosphate -> N-Acetyl-L-citrulline + phosphate | cytosol | 2.1.3.9 | WP_002263527.1 or K5E_RS0101250 | -
L-Erythro-4-Hydroxyglutamate:2-Oxoglutarate Aminotransferase | 2-Oxoglutarate + erythro-4-hydroxy-L-glutamate(1-) -> 4-hydroxy-2-oxoglutarate(2-) + L-glutamate | cytosol | 2.6.1.1 | WP_002310343.1 or K5E_RS0102865 or K5E_RS0105960 or K5E_RS0103645 | -
gamma-glutamyl-gamma aminobutyric acid dehydrogenase | gamma-glutamyl-gamma-butyraldehyde + H2O + NADP+ <-> gamma-glutamyl-gamma aminobutyric acid + 2 H+ + NADPH | cytosol | 1.2.1.- | K5E_RS0104405 or I6L88_RS04405 [WP_002263802.1] | -
Gamma-glutamyl-gamma aminobutyric acid dehydrogenase, NAD | gamma-glutamyl-gamma-butyraldehyde + H2O + NAD+ <-> gamma-glutamyl-gamma aminobutyric acid + 2 H+ + NADH | cytosol | 1.2.1.- | K5E_RS0104405 or I6L88_RS04405 [WP_002263802.1] | -
methylthioadenosine nucleosidase | 5-Methylthioadenosine + H2O -> 5-Methylthio-D-ribose + Adenine | cytosol | 3.2.2.16 | K5E_RS0107345 and K5E_RS0107345 | -
L-ProlineNADP+ 5-oxidoreductase | NADP+ + L-proline <-> 1-Pyrroline-5-carboxylate + 2 H+ + NADPH | cytosol | 1.5.1.2 | WP_002263447.1 or K5E_RS0108895 | -
L-ProlineNAD+ 5-Oxidoreductase | NAD+ + L-proline -> 1-Pyrroline-5-carboxylate + 2 H+ + NADH | cytosol | 1.5.1.2, 1.5.99.8 | K5E_RS0108895 or WP_002263447.1 | -
Spermidine:putrescine 4-aminobutyltransferase | Putrescine + Spermidine <-> trimethylenediaminium + Homospermidine | cytosol | - | WP_002262596.1 or K5E_RS0107560 | -
Putrescine:putrescine 4-aminobutyltransferase (ammonia-forming) | 2 Putrescine <-> Homospermidine + Ammonium | cytosol | - | WP_002262596.1 or K5E_RS0107560 | -